A KEGG organism pathway
Organism: Paracoccus saliphilus (Prokaryotes > Bacteria > Alphaproteobacteria > Paracoccus) (part 1 of 3)
Genes are placed on KEGG's reference pathway by orthology. The organism may not use every step.

[Reaction sequence 1]
1. Pyruvate <=> (S)-2-Acetolactate. (S)-2-Acetolactate + CO2 <=> 2 Pyruvate (R00226, EC 2.2.1.6). Catalysed by acetolactate synthase I/II/III large subunit: JHX88_00680, JHX88_01795, JHX88_02160, JHX88_02295, JHX88_07370, JHX88_10885, JHX88_15935, JHX88_16955; acetolactate synthase I/III small subunit: ilvN (JHX88_16960).
2. (S)-2-Acetolactate <=> 3-Hydroxy-3-methyl-2-oxobutanoic acid (R05071, EC 1.1.1.86). Catalysed by ketol-acid reductoisomerase: ilvC (JHX88_02680).
3. 3-Hydroxy-3-methyl-2-oxobutanoic acid <=> (R)-2,3-Dihydroxy-3-methylbutanoate. (R)-2,3-Dihydroxy-3-methylbutanoate + NADP+ <=> 3-Hydroxy-3-methyl-2-oxobutanoic acid + NADPH + H+ (R04440, EC 1.1.1.86). Catalysed by ketol-acid reductoisomerase: ilvC.
* Alternative to steps 2-3: (S)-2-Acetolactate => (R)-2,3-Dihydroxy-3-methylbutanoate. (R)-2,3-Dihydroxy-3-methylbutanoate + NADP+ <=> (S)-2-Acetolactate + NADPH + H+ (R04439, EC 1.1.1.86). Catalysed by ketol-acid reductoisomerase: ilvC.
4. (R)-2,3-Dihydroxy-3-methylbutanoate <=> 3-Methyl-2-oxobutanoic acid. (R)-2,3-Dihydroxy-3-methylbutanoate <=> 3-Methyl-2-oxobutanoic acid + H2O (R04441, EC 4.2.1.9). Catalysed by dihydroxy-acid dehydratase: ilvD (JHX88_15715).
5. 3-Methyl-2-oxobutanoic acid <=> L-Valine. L-Valine + 2-Oxoglutarate <=> 3-Methyl-2-oxobutanoic acid + L-Glutamate (R01214, EC 2.6.1.42). Catalysed by branched-chain amino acid aminotransferase: JHX88_03825, JHX88_03910.
6. New starting compound: 2-Oxobutanoate <=> (S)-2-Aceto-2-hydroxybutanoate. Pyruvate + 2-Oxobutanoate <=> (S)-2-Aceto-2-hydroxybutanoate + CO2 (R08648, EC 2.2.1.6). Catalysed by acetolactate synthase I/II/III large subunit: JHX88_00680, JHX88_01795, JHX88_02160, JHX88_02295, JHX88_07370, JHX88_10885, JHX88_15935, JHX88_16955; acetolactate synthase I/III small subunit: ilvN.
7. (S)-2-Aceto-2-hydroxybutanoate <=> (R)-3-Hydroxy-3-methyl-2-oxopentanoate (R05069, EC 1.1.1.86). Catalysed by ketol-acid reductoisomerase: ilvC.
8. (R)-3-Hydroxy-3-methyl-2-oxopentanoate <=> (R)-2,3-Dihydroxy-3-methylpentanoate. (R)-2,3-Dihydroxy-3-methylpentanoate + NADP+ <=> (R)-3-Hydroxy-3-methyl-2-oxopentanoate + NADPH + H+ (R05068, EC 1.1.1.86). Catalysed by ketol-acid reductoisomerase: ilvC.
9. (R)-2,3-Dihydroxy-3-methylpentanoate <=> (S)-3-Methyl-2-oxopentanoic acid. (R)-2,3-Dihydroxy-3-methylpentanoate <=> (S)-3-Methyl-2-oxopentanoic acid + H2O (R05070, EC 4.2.1.9). Catalysed by dihydroxy-acid dehydratase: ilvD.
10. (S)-3-Methyl-2-oxopentanoic acid <=> L-Isoleucine. L-Isoleucine + 2-Oxoglutarate <=> (S)-3-Methyl-2-oxopentanoic acid + L-Glutamate (R02199, EC 2.6.1.42). Catalysed by branched-chain amino acid aminotransferase: JHX88_03825, JHX88_03910.

[Reaction sequence 2]
1. Phosphoenolpyruvate + D-Erythrose 4-phosphate <=> 2-Dehydro-3-deoxy-D-arabino-heptonate 7-phosphate. Phosphoenolpyruvate + D-Erythrose 4-phosphate + H2O <=> 2-Dehydro-3-deoxy-D-arabino-heptonate 7-phosphate + Orthophosphate (R01826, EC 2.5.1.54). Catalysed by 3-deoxy-7-phosphoheptulonate synthase: JHX88_07000.
2. 2-Dehydro-3-deoxy-D-arabino-heptonate 7-phosphate <=> 3-Dehydroquinate. 2-Dehydro-3-deoxy-D-arabino-heptonate 7-phosphate <=> 3-Dehydroquinate + Orthophosphate (R03083, EC 4.2.3.4). Catalysed by 3-dehydroquinate synthase: JHX88_13365.
3. 3-Dehydroquinate <=> 3-Dehydroshikimate. 3-Dehydroquinate <=> 3-Dehydroshikimate + H2O (R03084, EC 4.2.1.10). Catalysed by 3-dehydroquinate dehydratase II: aroQ (JHX88_05310).
4. 3-Dehydroshikimate <=> Shikimate. Shikimate + NADP+ <=> 3-Dehydroshikimate + NADPH + H+ (R02413, EC 1.1.1.25). Catalysed by shikimate dehydrogenase: JHX88_20805.
5. Shikimate <=> Shikimate 3-phosphate. ATP + Shikimate <=> ADP + Shikimate 3-phosphate (R02412, EC 2.7.1.71). Catalysed by shikimate kinase: JHX88_13370.
6. Shikimate 3-phosphate <=> 5-O-(1-Carboxyvinyl)-3-phosphoshikimate. Phosphoenolpyruvate + Shikimate 3-phosphate <=> Orthophosphate + 5-O-(1-Carboxyvinyl)-3-phosphoshikimate (R03460, EC 2.5.1.19). Catalysed by 3-phosphoshikimate 1-carboxyvinyltransferase: aroA (JHX88_11745).
7. 5-O-(1-Carboxyvinyl)-3-phosphoshikimate <=> Chorismate. 5-O-(1-Carboxyvinyl)-3-phosphoshikimate <=> Chorismate + Orthophosphate (R01714, EC 4.2.3.5). Catalysed by chorismate synthase: aroC (JHX88_00805).

[Reaction sequence 3]
1. Chorismate <=> Anthranilate. Chorismate + Ammonia <=> Anthranilate + Pyruvate + H2O (R00985, EC 4.1.3.27). Catalysed by anthranilate synthase component I: JHX88_09680; anthranilate synthase component II: JHX88_09700. Alternatively: Chorismate + L-Glutamine <=> Anthranilate + Pyruvate + L-Glutamate (R00986, EC 4.1.3.27). Catalysed by anthranilate synthase component I: JHX88_09680; anthranilate synthase component II: JHX88_09700.
2. Anthranilate <=> N-(5-Phospho-D-ribosyl)anthranilate. N-(5-Phospho-D-ribosyl)anthranilate + Diphosphate <=> Anthranilate + 5-Phospho-alpha-D-ribose 1-diphosphate (R01073, EC 2.4.2.18). Catalysed by anthranilate phosphoribosyltransferase: trpD (JHX88_09705).
3. N-(5-Phospho-D-ribosyl)anthranilate <=> 1-(2-Carboxyphenylamino)-1-deoxy-D-ribulose 5-phosphate (R03509, EC 5.3.1.24). Catalysed by phosphoribosylanthranilate isomerase: JHX88_13165.
4. 1-(2-Carboxyphenylamino)-1-deoxy-D-ribulose 5-phosphate <=> Indoleglycerol phosphate. 1-(2-Carboxyphenylamino)-1-deoxy-D-ribulose 5-phosphate <=> Indoleglycerol phosphate + CO2 + H2O (R03508, EC 4.1.1.48). Catalysed by indole-3-glycerol phosphate synthase: trpC (JHX88_14005).
5. Indoleglycerol phosphate <=> L-Tryptophan. L-Serine + Indoleglycerol phosphate <=> L-Tryptophan + D-Glyceraldehyde 3-phosphate + H2O (R02722, EC 4.2.1.20). Catalysed by tryptophan synthase alpha chain: JHX88_13200; tryptophan synthase beta chain: trpB (JHX88_13155); tryptophan synthase beta chain: trpB (JHX88_18220).

[Reaction sequence 4]
1. 3-Methyl-2-oxobutanoic acid + Acetyl-CoA <=> alpha-Isopropylmalate. alpha-Isopropylmalate + CoA <=> Acetyl-CoA + 3-Methyl-2-oxobutanoic acid + H2O (R01213, EC 2.3.3.13). Catalysed by 2-isopropylmalate synthase: JHX88_12460.
2. alpha-Isopropylmalate <=> (2R,3S)-3-Isopropylmalate. alpha-Isopropylmalate <=> 2-Isopropylmaleate + H2O (R03968, EC 4.2.1.33). Catalysed by 3-isopropylmalate/(R)-2-methylmalate dehydratase large subunit: leuC (JHX88_06730); 3-isopropylmalate/(R)-2-methylmalate dehydratase small subunit: leuD (JHX88_06725). Then: (2R,3S)-3-Isopropylmalate <=> 2-Isopropylmaleate + H2O (R04001, EC 4.2.1.33). Catalysed by 3-isopropylmalate/(R)-2-methylmalate dehydratase large subunit: leuC; 3-isopropylmalate/(R)-2-methylmalate dehydratase small subunit: leuD.
3. (2R,3S)-3-Isopropylmalate => 4-Methyl-2-oxopentanoate. (2R,3S)-3-Isopropylmalate + NAD+ <=> (2S)-2-Isopropyl-3-oxosuccinate + NADH + H+ (R04426, EC 1.1.1.85). Catalysed by 3-isopropylmalate dehydrogenase: leuB (JHX88_04005). Then: 4-Methyl-2-oxopentanoate + CO2 <=> (2S)-2-Isopropyl-3-oxosuccinate (R01652). Non-enzymatic.

[Reaction sequence 5]
1. D-Glucose 1-phosphate <=> dTDP-glucose. dTTP + D-Glucose 1-phosphate <=> Diphosphate + dTDP-glucose (R02328, EC 2.7.7.24). Catalysed by glucose-1-phosphate thymidylyltransferase: rfbA (JHX88_14825), rfbA (JHX88_22060).
2. dTDP-glucose <=> dTDP-4-oxo-6-deoxy-D-glucose. dTDP-glucose <=> dTDP-4-oxo-6-deoxy-D-glucose + H2O (R06513, EC 4.2.1.46). Catalysed by dTDP-glucose 4,6-dehydratase: rfbB (JHX88_22050).
3. dTDP-4-oxo-6-deoxy-D-glucose <=> dTDP-4-dehydro-beta-L-rhamnose (R06514, EC 5.1.3.13). Catalysed by dTDP-4-dehydrorhamnose 3,5-epimerase: rfbC (JHX88_22045).
4. dTDP-4-dehydro-beta-L-rhamnose <=> dTDP-L-rhamnose. dTDP-L-rhamnose + NADP+ <=> dTDP-4-dehydro-beta-L-rhamnose + NADPH + H+ (R02777, EC 1.1.1.133). Catalysed by dTDP-4-dehydrorhamnose reductase: rfbD (JHX88_22055).

[Reaction sequence 6]
1. L-Serine <=> O-Acetyl-L-serine. L-Serine + Acetyl-CoA <=> O-Acetyl-L-serine + CoA (R00586, EC 2.3.1.30). Catalysed by serine O-acetyltransferase: cysE (JHX88_06965), JHX88_19555.
2. O-Acetyl-L-serine + Hydrogen sulfide <=> L-Cysteine. O-Acetyl-L-serine + Hydrogen sulfide <=> L-Cysteine + Acetate (R00897, EC 2.5.1.47). Catalysed by cysteine synthase: JHX88_04480.

[Reaction sequence 7 (genes listed for only part of it)]
1. 5-Phospho-alpha-D-ribose 1-diphosphate <=> 1-(5-Phospho-D-ribosyl)-ATP. 1-(5-Phospho-D-ribosyl)-ATP + Diphosphate <=> ATP + 5-Phospho-alpha-D-ribose 1-diphosphate (R01071, EC 2.4.2.17). Catalysed by ATP phosphoribosyltransferase: JHX88_11800; ATP phosphoribosyltransferase regulatory subunit: JHX88_11795.
2. 1-(5-Phospho-D-ribosyl)-ATP <=> Phosphoribosyl-AMP. 1-(5-Phospho-D-ribosyl)-ATP + H2O <=> Phosphoribosyl-AMP + Diphosphate (R04035, EC 3.6.1.31). Catalysed by phosphoribosyl-ATP pyrophosphohydrolase: JHX88_13090.
3. Phosphoribosyl-AMP <=> 5-(5-Phospho-D-ribosylaminoformimino)-1-(5-phosphoribosyl)-imidazole-4-carboxamide. Phosphoribosyl-AMP + H2O <=> 5-(5-Phospho-D-ribosylaminoformimino)-1-(5-phosphoribosyl)-imidazole-4-carboxamide (R04037, EC 3.5.4.19). Catalysed by phosphoribosyl-AMP cyclohydrolase: hisI (JHX88_06080).
4. 5-(5-Phospho-D-ribosylaminoformimino)-1-(5-phosphoribosyl)-imidazole-4-carboxamide <=> N-(5'-Phospho-D-1'-ribulosylformimino)-5-amino-1-(5''-phospho-D-ribosyl)-4-imidazolecarboxamide (R04640, EC 5.3.1.16). Catalysed by phosphoribosylformimino-5-aminoimidazole carboxamide ribotide isomerase: hisA (JHX88_13080).
5. N-(5'-Phospho-D-1'-ribulosylformimino)-5-amino-1-(5''-phospho-D-ribosyl)-4-imidazolecarboxamide <=> D-erythro-1-(Imidazol-4-yl)glycerol 3-phosphate. N-(5'-Phospho-D-1'-ribulosylformimino)-5-amino-1-(5''-phospho-D-ribosyl)-4-imidazolecarboxamide + L-Glutamine <=> D-erythro-1-(Imidazol-4-yl)glycerol 3-phosphate + 1-(5'-Phosphoribosyl)-5-amino-4-imidazolecarboxamide + L-Glutamate (R04558, EC 4.3.2.10). Catalysed by imidazole glycerol-phosphate synthase subunit HisF: hisF (JHX88_13085); imidazole glycerol-phosphate synthase subunit HisH: hisH (JHX88_04765).
6. D-erythro-1-(Imidazol-4-yl)glycerol 3-phosphate <=> 3-(Imidazol-4-yl)-2-oxopropyl phosphate. D-erythro-1-(Imidazol-4-yl)glycerol 3-phosphate <=> 3-(Imidazol-4-yl)-2-oxopropyl phosphate + H2O (R03457, EC 4.2.1.19). Catalysed by imidazoleglycerol-phosphate dehydratase: hisB (JHX88_04770).
7. 3-(Imidazol-4-yl)-2-oxopropyl phosphate <=> L-Histidinol phosphate. L-Histidinol phosphate + 2-Oxoglutarate <=> 3-(Imidazol-4-yl)-2-oxopropyl phosphate + L-Glutamate (R03243, EC 2.6.1.9). Catalysed by histidinol-phosphate aminotransferase: JHX88_02550, JHX88_04295.
8. L-Histidinol phosphate <=> L-Histidinol. Reaction R03013. No gene is listed for this step.
9. L-Histidinol <=> L-Histidinal. L-Histidinol + NAD+ <=> L-Histidinal + NADH + H+ (R03012, EC 1.1.1.23). Catalysed by histidinol dehydrogenase: hisD (JHX88_08305).
10. L-Histidinal <=> L-Histidine. L-Histidinal + H2O + NAD+ <=> L-Histidine + NADH + H+ (R01163, EC 1.1.1.23). Catalysed by histidinol dehydrogenase: hisD.

[Reaction sequence 8 (genes listed for only part of it)]
1. GTP <=> 2,5-Diamino-6-(5-phospho-D-ribosylamino)pyrimidin-4(3H)-one. GTP + 4 H2O <=> Formate + 2,5-Diamino-6-(5-phospho-D-ribosylamino)pyrimidin-4(3H)-one + 2 Orthophosphate (R00425, EC 3.5.4.25). Catalysed by GTP cyclohydrolase II: ribA (JHX88_00110); 3,4-dihydroxy 2-butanone 4-phosphate synthase / GTP cyclohydrolase II: ribB (JHX88_06175).
2. 2,5-Diamino-6-(5-phospho-D-ribosylamino)pyrimidin-4(3H)-one <=> 5-Amino-6-(5'-phosphoribosylamino)uracil. 2,5-Diamino-6-(5-phospho-D-ribosylamino)pyrimidin-4(3H)-one + H2O <=> 5-Amino-6-(5'-phosphoribosylamino)uracil + Ammonia (R03459, EC 3.5.4.26). Catalysed by diaminohydroxyphosphoribosylaminopyrimidine deaminase / 5-amino-6-(5-phosphoribosylamino)uracil reductase: ribD (JHX88_06145).
3. 5-Amino-6-(5'-phosphoribosylamino)uracil <=> 5-Amino-6-(5'-phospho-D-ribitylamino)uracil. 5-Amino-6-(5'-phospho-D-ribitylamino)uracil + NADP+ <=> 5-Amino-6-(5'-phosphoribosylamino)uracil + NADPH + H+ (R03458, EC 1.1.1.193). Catalysed by diaminohydroxyphosphoribosylaminopyrimidine deaminase / 5-amino-6-(5-phosphoribosylamino)uracil reductase: ribD.
4. 5-Amino-6-(5'-phospho-D-ribitylamino)uracil <=> 5-Amino-6-(1-D-ribitylamino)uracil. Reaction R07280. No gene is listed for this step.
5. New starting compound: D-Ribulose 5-phosphate <=> L-3,4-Dihydroxybutan-2-one 4-phosphate. D-Ribulose 5-phosphate <=> L-3,4-Dihydroxybutan-2-one 4-phosphate + Formate (R07281, EC 4.1.99.12). Catalysed by 3,4-dihydroxy 2-butanone 4-phosphate synthase / GTP cyclohydrolase II: ribB.
6. 5-Amino-6-(1-D-ribitylamino)uracil + L-3,4-Dihydroxybutan-2-one 4-phosphate <=> 6,7-Dimethyl-8-(D-ribityl)lumazine. 5-Amino-6-(1-D-ribitylamino)uracil + L-3,4-Dihydroxybutan-2-one 4-phosphate <=> 6,7-Dimethyl-8-(D-ribityl)lumazine + 2 H2O + Orthophosphate (R04457, EC 2.5.1.78). Catalysed by 6,7-dimethyl-8-ribityllumazine synthase: JHX88_06180, JHX88_09620.
7. 6,7-Dimethyl-8-(D-ribityl)lumazine <=> Riboflavin. 2 6,7-Dimethyl-8-(D-ribityl)lumazine <=> Riboflavin + 5-Amino-6-(1-D-ribitylamino)uracil (R00066, EC 2.5.1.9). Catalysed by riboflavin synthase: JHX88_06165.
8. Riboflavin <=> FMN. ATP + Riboflavin <=> ADP + FMN (R00549, EC 2.7.1.26). Catalysed by riboflavin kinase / FMN adenylyltransferase: JHX88_10110.
9. FMN <=> FAD. ATP + FMN <=> Diphosphate + FAD (R00161, EC 2.7.7.2). Catalysed by riboflavin kinase / FMN adenylyltransferase: JHX88_10110.

[Reaction sequence 9 (genes listed for only part of it)]
1. L-Glutamate <=> L-Glutamyl-tRNA(Glu). tRNA(Glu) + L-Glutamate + ATP <=> L-Glutamyl-tRNA(Glu) + Diphosphate + AMP (R05578, EC 6.1.1.17). Catalysed by glutamyl-tRNA synthetase: JHX88_12650, JHX88_19190.
2. L-Glutamyl-tRNA(Glu) <=> (S)-4-Amino-5-oxopentanoate. Reaction R04109. No gene is listed for this step.
3. (S)-4-Amino-5-oxopentanoate <=> 5-Aminolevulinate. 5-Aminolevulinate <=> (S)-4-Amino-5-oxopentanoate (R02272, EC 5.4.3.8). Catalysed by glutamate-1-semialdehyde 2,1-aminomutase: JHX88_10595.
4. 5-Aminolevulinate <=> Porphobilinogen. 2 5-Aminolevulinate <=> Porphobilinogen + 2 H2O (R00036, EC 4.2.1.24). Catalysed by porphobilinogen synthase: hemB (JHX88_07705).
5. Porphobilinogen <=> Hydroxymethylbilane. 4 Porphobilinogen + H2O <=> Hydroxymethylbilane + 4 Ammonia (R00084, EC 2.5.1.61). Catalysed by hydroxymethylbilane synthase: hemC (JHX88_08460).
6. Hydroxymethylbilane <=> Uroporphyrinogen III. Hydroxymethylbilane <=> Uroporphyrinogen III + H2O (R03165, EC 4.2.1.75). Catalysed by uroporphyrinogen-III synthase: JHX88_16350.
7. Uroporphyrinogen III <=> Coproporphyrinogen III. Uroporphyrinogen III <=> Coproporphyrinogen III + 4 CO2 (R03197, EC 4.1.1.37). Catalysed by uroporphyrinogen decarboxylase: JHX88_08455.
8. Coproporphyrinogen III <=> Protoporphyrinogen IX. Coproporphyrinogen III + Oxygen <=> Protoporphyrinogen IX + 2 CO2 + 2 H2O (R03220, EC 1.3.3.3). Catalysed by coproporphyrinogen III oxidase: hemF (JHX88_07780).
9. Protoporphyrinogen IX => Protoporphyrin. Protoporphyrinogen IX + 3 Acceptor <=> Protoporphyrin + 3 Reduced acceptor (R12605, EC 1.3.99.-). Catalysed by protoporphyrinogen IX oxidase: JHX88_20810.
10. Protoporphyrin <=> Heme. Protoporphyrin + Fe2+ <=> Heme + 2 H+ (R00310, EC 4.98.1.1). Catalysed by protoporphyrin/coproporphyrin ferrochelatase: JHX88_08190.

[Reaction sequence 10 (genes listed for only part of it)]
1. D-Glyceraldehyde 3-phosphate + Pyruvate <=> 1-Deoxy-D-xylulose 5-phosphate. Pyruvate + D-Glyceraldehyde 3-phosphate <=> 1-Deoxy-D-xylulose 5-phosphate + CO2 (R05636, EC 2.2.1.7). Catalysed by 1-deoxy-D-xylulose-5-phosphate synthase: JHX88_06655.
2. 1-Deoxy-D-xylulose 5-phosphate <=> 2-C-Methyl-D-erythritol 4-phosphate. 2-C-Methyl-D-erythritol 4-phosphate + NADP+ <=> 1-Deoxy-D-xylulose 5-phosphate + NADPH + H+ (R05688, EC 1.1.1.267). Catalysed by 1-deoxy-D-xylulose-5-phosphate reductoisomerase: JHX88_04610.
3. 2-C-Methyl-D-erythritol 4-phosphate <=> 4-(Cytidine 5'-diphospho)-2-C-methyl-D-erythritol. 2-C-Methyl-D-erythritol 4-phosphate + CTP <=> 4-(Cytidine 5'-diphospho)-2-C-methyl-D-erythritol + Diphosphate (R05633, EC 2.7.7.60). Catalysed by 2-C-methyl-D-erythritol 4-phosphate cytidylyltransferase / 2-C-methyl-D-erythritol 2,4-cyclodiphosphate synthase: JHX88_09560.
4. 4-(Cytidine 5'-diphospho)-2-C-methyl-D-erythritol <=> 2-Phospho-4-(cytidine 5'-diphospho)-2-C-methyl-D-erythritol. 4-(Cytidine 5'-diphospho)-2-C-methyl-D-erythritol + ATP <=> 2-Phospho-4-(cytidine 5'-diphospho)-2-C-methyl-D-erythritol + ADP (R05634, EC 2.7.1.148). Catalysed by 4-diphosphocytidyl-2-C-methyl-D-erythritol kinase: JHX88_05770.
5. 2-Phospho-4-(cytidine 5'-diphospho)-2-C-methyl-D-erythritol <=> 2-C-Methyl-D-erythritol 2,4-cyclodiphosphate. 2-Phospho-4-(cytidine 5'-diphospho)-2-C-methyl-D-erythritol <=> 2-C-Methyl-D-erythritol 2,4-cyclodiphosphate + CMP (R05637, EC 4.6.1.12). Catalysed by 2-C-methyl-D-erythritol 4-phosphate cytidylyltransferase / 2-C-methyl-D-erythritol 2,4-cyclodiphosphate synthase: JHX88_09560.
6. 2-C-Methyl-D-erythritol 2,4-cyclodiphosphate <=> 1-Hydroxy-2-methyl-2-butenyl 4-diphosphate. 2-C-Methyl-D-erythritol 2,4-cyclodiphosphate + 2 Reduced ferredoxin <=> 1-Hydroxy-2-methyl-2-butenyl 4-diphosphate + H2O + 2 Oxidized ferredoxin (R08689, EC 1.17.7.1). Catalysed by (E)-4-hydroxy-3-methylbut-2-enyl-diphosphate synthase: ispG (JHX88_11765). Alternatively: 1-Hydroxy-2-methyl-2-butenyl 4-diphosphate + H2O + Oxidized flavodoxin <=> 2-C-Methyl-D-erythritol 2,4-cyclodiphosphate + Reduced flavodoxin (R10859, EC 1.17.7.3). Catalysed by (E)-4-hydroxy-3-methylbut-2-enyl-diphosphate synthase: ispG.
7. 1-Hydroxy-2-methyl-2-butenyl 4-diphosphate <=> Isopentenyl diphosphate. 1-Hydroxy-2-methyl-2-butenyl 4-diphosphate + 2 Reduced ferredoxin + 2 H+ <=> Isopentenyl diphosphate + 2 Oxidized ferredoxin + H2O (R05884, EC 1.17.7.4). Catalysed by 4-hydroxy-3-methylbut-2-en-1-yl diphosphate reductase: ispH (JHX88_12785).
8. Isopentenyl diphosphate <=> Dimethylallyl diphosphate. Reaction R01123. No gene is listed for this step.

[Reaction sequence 11 (genes listed for only part of it)]
1. L-Aspartate <=> 4-Phospho-L-aspartate. ATP + L-Aspartate <=> ADP + 4-Phospho-L-aspartate (R00480, EC 2.7.2.4). Catalysed by aspartate kinase: JHX88_01915, JHX88_04180.
2. 4-Phospho-L-aspartate <=> L-Aspartate 4-semialdehyde. L-Aspartate 4-semialdehyde + Orthophosphate + NADP+ <=> 4-Phospho-L-aspartate + NADPH + H+ (R02291, EC 1.2.1.11). Catalysed by aspartate-semialdehyde dehydrogenase: JHX88_01195.
3. L-Aspartate 4-semialdehyde <=> (2S,4S)-4-Hydroxy-2,3,4,5-tetrahydrodipicolinate. L-Aspartate 4-semialdehyde + Pyruvate <=> (2S,4S)-4-Hydroxy-2,3,4,5-tetrahydrodipicolinate + H2O (R10147, EC 4.3.3.7). Catalysed by 4-hydroxy-tetrahydrodipicolinate synthase: JHX88_02645, JHX88_05480, JHX88_10460, JHX88_14525, JHX88_20540.
4. (2S,4S)-4-Hydroxy-2,3,4,5-tetrahydrodipicolinate <=> 2,3,4,5-Tetrahydrodipicolinate. 2,3,4,5-Tetrahydrodipicolinate + NAD+ + H2O <=> (2S,4S)-4-Hydroxy-2,3,4,5-tetrahydrodipicolinate + NADH + H+ (R04198, EC 1.17.1.8). Catalysed by 4-hydroxy-tetrahydrodipicolinate reductase: JHX88_01150. Alternatively: 2,3,4,5-Tetrahydrodipicolinate + NADP+ + H2O <=> (2S,4S)-4-Hydroxy-2,3,4,5-tetrahydrodipicolinate + NADPH + H+ (R04199, EC 1.17.1.8). Catalysed by 4-hydroxy-tetrahydrodipicolinate reductase: JHX88_01150.
5. 2,3,4,5-Tetrahydrodipicolinate <=> LL-2,6-Diaminoheptanedioate. Reaction R07613. No gene is listed for this step.
6. LL-2,6-Diaminoheptanedioate <=> meso-2,6-Diaminoheptanedioate (R02735, EC 5.1.1.7). Catalysed by diaminopimelate epimerase: JHX88_06625.
7. meso-2,6-Diaminoheptanedioate <=> L-Lysine. meso-2,6-Diaminoheptanedioate <=> L-Lysine + CO2 (R00451, EC 4.1.1.20). Catalysed by diaminopimelate decarboxylase: lysA (JHX88_18850).

[Reaction sequence 12 (genes listed for only part of it)]
1. Acetyl-CoA + Oxaloacetate <=> Citrate. Citrate + CoA <=> Acetyl-CoA + H2O + Oxaloacetate (R00351, EC 2.3.3.1). Catalysed by citrate synthase: JHX88_12645.
2. Citrate <=> cis-Aconitate. Citrate <=> cis-Aconitate + H2O (R01325, EC 4.2.1.3). Catalysed by aconitate hydratase: acnA (JHX88_08405).
3. cis-Aconitate <=> Isocitrate. Isocitrate <=> cis-Aconitate + H2O (R01900, EC 4.2.1.3). Catalysed by aconitate hydratase: acnA.
4. Isocitrate <=> Glyoxylate. Reaction R00479. No gene is listed for this step.
5. Acetyl-CoA + Glyoxylate <=> (S)-Malate. (S)-Malate + CoA <=> Acetyl-CoA + H2O + Glyoxylate (R00472, EC 2.3.3.9). Catalysed by malate synthase: JHX88_02870.
6. (S)-Malate <=> Oxaloacetate. (S)-Malate + NAD+ <=> Oxaloacetate + NADH + H+ (R00342, EC 1.1.1.37). Catalysed by malate dehydrogenase: mdh (JHX88_13550).

[Reaction sequence 13 (genes listed for only part of it)]
1. Chorismate <=> 4-Hydroxybenzoate. Reaction R01302. No gene is listed for this step.
2. 4-Hydroxybenzoate + all-trans-Polyprenyl diphosphate <=> 4-Hydroxy-3-polyprenylbenzoate. all-trans-Polyprenyl diphosphate + 4-Hydroxybenzoate <=> 4-Hydroxy-3-polyprenylbenzoate + Diphosphate (R05000, EC 2.5.1.39). Catalysed by 4-hydroxybenzoate polyprenyltransferase: JHX88_01240.
3. 4-Hydroxy-3-polyprenylbenzoate <=> 2-Polyprenylphenol. Reaction R04985. No gene is listed for this step.
4. 2-Polyprenylphenol <=> 2-Polyprenyl-6-hydroxyphenol. Reaction R08768. No gene is listed for this step.
5. 2-Polyprenyl-6-hydroxyphenol <=> 2-Polyprenyl-6-methoxyphenol. 2-Polyprenyl-6-hydroxyphenol + S-Adenosyl-L-methionine <=> 2-Polyprenyl-6-methoxyphenol + S-Adenosyl-L-homocysteine (R08769, EC 2.1.1.222). Catalysed by 2-polyprenyl-6-hydroxyphenyl methylase / 3-demethylubiquinone-9 3-methyltransferase: ubiG (JHX88_08160).
6. 2-Polyprenyl-6-methoxyphenol <=> 2-Methoxy-6-all-trans-polyprenyl-1,4-benzoquinol. 2-Polyprenyl-6-methoxyphenol + Oxygen <=> 2-Methoxy-6-all-trans-polyprenyl-1,4-benzoquinol + H2O (R12658, EC 1.14.13.-). Catalysed by 2-octaprenyl-6-methoxyphenol hydroxylase: JHX88_02115, JHX88_14090.
7. 2-Methoxy-6-all-trans-polyprenyl-1,4-benzoquinol <=> 5-Methoxy-2-methyl-3-(all-trans-polyprenyl)benzene-1,4-diol. S-Adenosyl-L-methionine + 2-Methoxy-6-all-trans-polyprenyl-1,4-benzoquinol <=> S-Adenosyl-L-homocysteine + 5-Methoxy-2-methyl-3-(all-trans-polyprenyl)benzene-1,4-diol (R09737, EC 2.1.1.201). Catalysed by demethylmenaquinone methyltransferase / 2-methoxy-6-polyprenyl-1,4-benzoquinol methylase: ubiE (JHX88_00850).
8. 5-Methoxy-2-methyl-3-(all-trans-polyprenyl)benzene-1,4-diol <=> 3-Demethylubiquinol. Reaction R12067. No gene is listed for this step.
9. 3-Demethylubiquinol <=> Ubiquinol. S-Adenosyl-L-methionine + 3-Demethylubiquinol <=> S-Adenosyl-L-homocysteine + Ubiquinol (R12657, EC 2.1.1.64). Catalysed by 2-polyprenyl-6-hydroxyphenyl methylase / 3-demethylubiquinone-9 3-methyltransferase: ubiG.

[Reaction sequence 14 (genes listed for only part of it)]
1. L-Aspartate <=> 4-Phospho-L-aspartate. Reaction R00480 (JHX88_01915, JHX88_04180), as in step 1 of reaction sequence 11.
2. 4-Phospho-L-aspartate <=> L-Aspartate 4-semialdehyde. Reaction R02291 (JHX88_01195), as in step 2 of reaction sequence 11.
3. L-Aspartate 4-semialdehyde <=> L-Homoserine. L-Homoserine + NAD+ <=> L-Aspartate 4-semialdehyde + NADH + H+ (R01773, EC 1.1.1.3). Catalysed by homoserine dehydrogenase: JHX88_13345. Alternatively: L-Homoserine + NADP+ <=> L-Aspartate 4-semialdehyde + NADPH + H+ (R01775, EC 1.1.1.3). Catalysed by homoserine dehydrogenase: JHX88_13345.
4. L-Homoserine <=> O-Phospho-L-homoserine. Reaction R01771. No gene is listed for this step.
5. O-Phospho-L-homoserine <=> L-Threonine. O-Phospho-L-homoserine + H2O <=> L-Threonine + Orthophosphate (R01466, EC 4.2.3.1). Catalysed by threonine synthase: JHX88_16615.

[Reaction sequence 15 (genes listed for only part of it)]
1. Ammonia <=> L-Glutamine. ATP + L-Glutamate + Ammonia <=> ADP + Orthophosphate + L-Glutamine (R00253, EC 6.3.1.2). Catalysed by glutamine synthetase: JHX88_01085, JHX88_02725, JHX88_15920, glnA (JHX88_18635), JHX88_19725, glnT (JHX88_20435).
2. L-Glutamine <=> Carbamoyl phosphate. 2 ATP + L-Glutamine + HCO3- + H2O <=> 2 ADP + Orthophosphate + L-Glutamate + Carbamoyl phosphate (R00575, EC 6.3.5.5). Catalysed by carbamoyl-phosphate synthase large subunit: carB (JHX88_20695); carbamoyl-phosphate synthase small subunit: carA (JHX88_16935).
3. Carbamoyl phosphate <=> L-Citrulline. Carbamoyl phosphate + L-Ornithine <=> Orthophosphate + L-Citrulline (R01398, EC 2.1.3.3). Catalysed by ornithine carbamoyltransferase: argF (JHX88_18755).
4. L-Citrulline <=> N-(L-Arginino)succinate. ATP + L-Citrulline + L-Aspartate <=> AMP + Diphosphate + N-(L-Arginino)succinate (R01954, EC 6.3.4.5). Catalysed by argininosuccinate synthase: JHX88_08255.
5. N-(L-Arginino)succinate <=> L-Arginine. N-(L-Arginino)succinate <=> Fumarate + L-Arginine (R01086, EC 4.3.2.1). Catalysed by argininosuccinate lyase: JHX88_17455, argH (JHX88_18860).
6. L-Arginine <=> CO2 + Ammonia. Reaction R13308. No gene is listed for this step.

The pathway described above: Biosynthesis of secondary metabolites - Paracoccus saliphilus
KEGG pathway psap01110
Class: Pathway map
